Psychrobacter_sp__A1_bc48__testmultiplegenomes_RAST_fbamodel_SEED_model (TheMEMOLab/SalmonMicrobialGenomeAtlas_SMGA): Cysteine and methionine metabolism
Organism: Psychrobacter sp.
15 reactions and 15 genes.
The model file names no subsystems; reactions are grouped by the subsystem or pathway that their identifiers have in BiGG, VMH, KEGG or MetaCyc, so a group may be only a fragment of its pathway.

1. acetyl CoA L serine O acetyltransferase (rxn00423_c0), EC 2.3.1.30
   Acetyl-CoA + L-Serine => CoA + O-Acetyl-L-serine  (cytosol_0)
   Genes: Psychrobacter_sp._A1_bc48__testmultiplegenomes.RAST.CDS.1952

2. O3 acetyl L serine hydrogen sulfide 2 amino 2 carboxyethyltransferase (rxn00649_c0), EC 2.5.1.47, 2.5.1.65
   H2S + O-Acetyl-L-serine => Acetate + L-Cysteine  (cytosol_0)
   Genes: Psychrobacter_sp._A1_bc48__testmultiplegenomes.RAST.CDS.707

3. O3-Acetyl-L-serine acetate-lyase (adding hydrogen sulfide) (rxn02246_c0), EC 2.5.1.47, 2.5.1.48
   H2S2O3 + O-Acetyl-L-serine <=> Acetate + H+ + S-sulfocysteine  (cytosol_0)
   Genes: Psychrobacter_sp._A1_bc48__testmultiplegenomes.RAST.CDS.707

4. L-Cysteine:2-oxoglutarate aminotransferase (rxn00647_c0), EC 2.6.1.1, 2.6.1.3
   2-Oxoglutarate + L-Cysteine <=> L-Glutamate + Mercaptopyruvate  (cytosol_0)
   Genes: Psychrobacter_sp._A1_bc48__testmultiplegenomes.RAST.CDS.2083 or Psychrobacter_sp._A1_bc48__testmultiplegenomes.RAST.CDS.2363

5. O Succinyl L homoserine succinate lyase adding cysteine (rxn15395_c0), EC 2.5.1.48, 4.2.99.9
   L-Cysteine + O-Succinyl-L-homoserine <=> Succinate + H+ + (2R)-2-azaniumyl-4-{[(2R)-2-azaniumyl-2-carboxylatoethyl]sulfanyl}butanoate  (cytosol_0)
   Genes: Psychrobacter_sp._A1_bc48__testmultiplegenomes.RAST.CDS.2272 or Psychrobacter_sp._A1_bc48__testmultiplegenomes.RAST.CDS.2984

6. S methyl 5 thioadenosine phosphate S methyl 5 thio alpha D ribosyl transferase (rxn01022_c0), EC 2.4.2.28
   Phosphate + 5-Methylthioadenosine <=> Adenine + methylthioribose-1-phosphate  (cytosol_0)
   Genes: Psychrobacter_sp._A1_bc48__testmultiplegenomes.RAST.CDS.2332

7. O4 succinyl L homoserine hydrogen sulfide S 3 amino 3 carboxypropyltransferase (rxn05957_c0), EC 2.5.1.-, 2.5.1.48
   H2S + O-Succinyl-L-homoserine => Succinate + Homocysteine  (cytosol_0)
   Genes: Psychrobacter_sp._A1_bc48__testmultiplegenomes.RAST.CDS.2272 or Psychrobacter_sp._A1_bc48__testmultiplegenomes.RAST.CDS.2984

8. 5 Methyltetrahydropteroyltri L glutamate L homocysteine S methyltransferase (rxn03052_c0), EC 2.1.1.14
   Homocysteine + 5-Methyltetrahydropteroyltri-L-glutamate <=> L-Methionine + Tetrahydropteroyltri-L-glutamate  (cytosol_0)
   Genes: Psychrobacter_sp._A1_bc48__testmultiplegenomes.RAST.CDS.98

9. ATP L methionine S adenosyltransferase (rxn00126_c0), EC 2.5.1.6
   H2O + ATP + L-Methionine => Phosphate + PPi + S-Adenosyl-L-methionine + H+  (cytosol_0)
   Genes: Psychrobacter_sp._A1_bc48__testmultiplegenomes.RAST.CDS.2210

10. L-methionine:oxidized-thioredoxin S-oxidoreductase (rxn06077_c0), EC 1.8.4.13, 1.8.4.14
   H2O + L-Methionine + trdox <=> L-Methionine S-oxide + trdrd  (cytosol_0)
   Genes: Psychrobacter_sp._A1_bc48__testmultiplegenomes.RAST.CDS.2109 or Psychrobacter_sp._A1_bc48__testmultiplegenomes.RAST.CDS.1666 or Psychrobacter_sp._A1_bc48__testmultiplegenomes.RAST.CDS.3038

11. O acetyl L homoserine acetate lyase L homocysteine forming (rxn06078_c0)
   H2S2O3 + O-Acetyl-L-homoserine + trdrd => Acetate + H+ + Sulfite + Homocysteine + trdox  (cytosol_0)
   Genes: Psychrobacter_sp._A1_bc48__testmultiplegenomes.RAST.CDS.2984 or Psychrobacter_sp._A1_bc48__testmultiplegenomes.RAST.CDS.2272

12. 5-Methyltetrahydrofolate:L-homocysteine S-methyltransferase (rxn00693_c0), EC 2.1.1.13
   Homocysteine + 5-Methyltetrahydrofolate <=> L-Methionine + Tetrahydrofolate  (cytosol_0)
   Genes: Psychrobacter_sp._A1_bc48__testmultiplegenomes.RAST.CDS.795

13. S-Adenosyl-L-homocysteine hydrolase (rxn00141_c0), EC 3.3.1.1
   H2O + S-Adenosyl-homocysteine <=> Homocysteine + Adenosine  (cytosol_0)
   Genes: Psychrobacter_sp._A1_bc48__testmultiplegenomes.RAST.CDS.1618

14. Acetyl-CoA:L-homoserine O-acetyltransferase (rxn01303_c0), EC 2.3.1.31
   Acetyl-CoA + L-Homoserine => CoA + O-Acetyl-L-homoserine  (cytosol_0)
   Genes: Psychrobacter_sp._A1_bc48__testmultiplegenomes.RAST.CDS.738

15. O acetyl L homoserine hydrogen sulfide S 3 amino 3 carboxypropyltransferase (rxn00952_c0), EC 2.5.1.49, 4.2.99.10
   H2S + O-Acetyl-L-homoserine => Acetate + Homocysteine  (cytosol_0)
   Genes: Psychrobacter_sp._A1_bc48__testmultiplegenomes.RAST.CDS.2272 or Psychrobacter_sp._A1_bc48__testmultiplegenomes.RAST.CDS.2984